A KEGG organism pathway
Organism: Curtobacterium sp. YC1 (Prokaryotes > Bacteria > Actinomycetota > Curtobacterium)
Genes are placed on KEGG's reference pathway by orthology. The organism may not use every step.
Only part of this genome's gene assignments is listed here.

Reactions
D-Glucose 1-phosphate => dTDP-glucose. dTTP + D-Glucose 1-phosphate <=> Diphosphate + dTDP-glucose (R02328, EC 2.7.7.24). Catalysed by glucose-1-phosphate thymidylyltransferase: rfbA (I8920_10210).
dTDP-glucose => dTDP-4-oxo-6-deoxy-D-glucose. dTDP-glucose <=> dTDP-4-oxo-6-deoxy-D-glucose + H2O (R06513, EC 4.2.1.46). Catalysed by dTDP-glucose 4,6-dehydratase: rfbB (I8920_10235).

The pathway described above: Acarbose and validamycin biosynthesis - Curtobacterium sp. YC1
KEGG pathway cuy00525
Class: Metabolism > Biosynthesis of other secondary metabolites
